One subsystem of Lactobacillus ingluviei DSM 15946 (Tjmoutinho/Lactobacillus), a genome-scale metabolic model of Limosilactobacillus ingluviei DSM 15946: 8 reactions and 9 genes.
The model file names no subsystems; reactions are grouped by the subsystem or pathway that their identifiers have in BiGG, VMH, KEGG or MetaCyc, so a group may be only a fragment of its pathway.

reaction | equation | compartment | EC | gene rule | PMID
(S)-2-Methyl-3-oxopropanoyl-CoA:pyruvate carboxyltransferase | Pyruvate + D-methylmalonyl-CoA <=> Oxaloacetate + Propionyl-CoA | cytosol | 2.1.3.1 | 1423760_._3_._peg_._1268 | -
Malonyl-CoA:pyruvate carboxytransferase | Pyruvate + Malonyl-CoA <=> Acetyl-CoA + Oxaloacetate | cytosol | 2.1.3.1 | 1423760_._3_._peg_._1268 | -
propanoyl-CoA:phosphate propanoyltransferase | Phosphate + Propionyl-CoA <=> CoA + Propionyl phosphate | cytosol | 2.3.1.-, 2.3.1.222, 2.3.1.8 | 1423760_._3_._peg_._150 | -
ATP:propanoate phosphotransferase | ATP + Propionate <=> ADP + Propionyl phosphate | cytosol | 2.7.2.1, 2.7.2.15 | 1423760_._3_._peg_._555 | -
3-oxopropanoate:NADP+ oxidoreductase (CoA-malonylating) | NADP + CoA + 3-Oxopropanoate <=> NADPH + H+ + Malonyl-CoA | cytosol | 1.2.1.-, 1.2.1.18, 1.2.1.75 | 1423760_._3_._peg_._2002 | -
Propane-1,3-diol:NAD+ 1-oxidoreductase | NADH + H+ + Propanal <=> NAD + Optal | cytosol | 1.1.1.1, 1.1.1.202 | 1423760_._3_._peg_._711 | -
2-Hydroxybutyrate:NAD+ oxidoreductase | NAD + 2-Hydroxybutyrate <=> NADH + H+ + 2-Oxobutyrate | cytosol | 1.1.1.27 | 1423760_._3_._peg_._1430 or 1423760_._3_._peg_._1493 or 1423760_._3_._peg_._1898 or 1423760_._3_._peg_._895 | -
propanoyl-CoA:formate C-propanoyltransferase | CoA + 2-Oxobutyrate => Formate + Propionyl-CoA | cytosol | 2.3.1.-, 2.3.1.54 | - | -

Genes: 1423760_._3_._peg_._1268, 1423760_._3_._peg_._2002, 1423760_._3_._peg_._150, 1423760_._3_._peg_._555, 1423760_._3_._peg_._711, 1423760_._3_._peg_._1430, 1423760_._3_._peg_._1493, 1423760_._3_._peg_._1898, 1423760_._3_._peg_._895

Subsystem: Propanoate metabolism